Riboflavin metabolism in Wigglesworthia glossinidia brevipalpis
Subsystem of Path2Models BMID000000140879, a genome-scale metabolic model of Wigglesworthia glossinidia brevipalpis. It holds 9 reactions and 6 genes.
The model assigns no subsystems; reactions are grouped by the KEGG pathway of their KEGG reaction, so a group may be only a fragment of its pathway. Arrows are two-way because the pipeline did not curate directions.

- H(+) + ATP + flavin mononucleotide <-> diphosphate(3-) + FAD in the intracellular. ATP:FMN adenylyltransferase (EC 2.7.7.2), encoded by WGLp295.
- 3 H2O + GTP <-> 2 H(+) + diphosphate(3-) + formate + 2,5-diamino-4-hydroxy-6-(5-phosphonatoribosylamino)pyrimidine(3-) in the intracellular. GTP 7,8-8,9-dihydrolase (diphosphate-forming) (EC 3.5.4.25), encoded by WGLp364.
- H(+) + H2O + 2,5-diamino-4-hydroxy-6-(5-phosphonatoribosylamino)pyrimidine(3-) <-> NH4(+) + 5-amino-6-(5-phospho-D-ribosylamino)uracil in the intracellular. 2,5-Diamino-6-hydroxy-4-(5-phosphoribosylamino)-pyrimidine 2-aminohydrolase (EC 3.5.4.26), encoded by WGLp462.
- H(+) + 5-amino-6-(5-phospho-D-ribosylamino)uracil + NADPH <-> 5-amino-6-(5-phospho-D-ribitylamino)uracil + NADP(+) in the intracellular. 5-amino-6-(5-phosphoribitylamino)uracil:NADP+ 1'-oxidoreductase (EC 1.1.1.193), encoded by WGLp462.
- H(+) + 1-deoxy-L-glycero-tetrulose 4-phosphate + formate <-> D-ribulose 5-phosphate(2-) in the intracellular. D-ribulose 5-phosphate formate-lyase (L-3,4-dihydroxybutan-2-one 4-phosphate-forming) (EC 4.1.99.12), encoded by WGLp237.
- H(+) + flavin mononucleotide + ADP <-> riboflavin + ATP in the intracellular. ATP:riboflavin 5'-phosphotransferase (EC 2.7.1.26), encoded by WGLp295.
- H(+) + riboflavin + 5-amino-6-(D-ribitylamino)uracil <-> H(+) + 2 6,7-dimethyl-8-(1-D-ribityl)lumazine in the intracellular. 6,7-Dimethyl-8-(1-D-ribityl)lumazine:6,7-dimethyl-8-(1-D-ribityl)lumazine 2,3-butanediyltransferase (EC 2.5.1.9), encoded by WGLp333.
- H(+) + 6,7-dimethyl-8-(1-D-ribityl)lumazine + 2 H2O + phosphate <-> H(+) + 1-deoxy-L-glycero-tetrulose 4-phosphate + 5-amino-6-(D-ribitylamino)uracil in the intracellular. 5-amino-6-(D-ribitylamino)uracil butanedionetransferase (EC 2.5.1.78, 2.5.1.9), encoded by WGLp463.
- H(+) + CDP + flavin mononucleotide <-> riboflavin + CTP(3-) in the intracellular. CTP:riboflavin 5'-phosphotransferase (EC 2.7.1.161), encoded by WGLp295.